Pentose phosphate pathway in an organism or community that the file does not name
Subsystem of 1496.5998.PATRIC.KEGGprot.bhi (csbl/cdifficile_diet_interactions), a genome-scale metabolic model of an organism or community that the file does not name. It holds 16 reactions and 32 genes.
The model file names no subsystems; reactions are grouped by the subsystem or pathway that their identifiers have in BiGG, VMH, KEGG or MetaCyc, so a group may be only a fragment of its pathway.
Identifiers like cdf:CD630_27800 are KEGG genes, often of other species, which seem to stand in for this genome's matching genes.

1. Phosphoglucomutase (rxn34262_c), EC 5.4.2.2, 5.4.2.7
   Ribose 1-phosphate <-> alpha-D-Ribose 5-phosphate  (cytosol)
   Genes: cdf:CD630_27800 or cdc:CD196_1083 or cdf:CD630_15770 or salx:SALLE_v1c03860

2. Transketolase (rxn34273_c), EC 2.2.1.1
   D-Xylulose5-phosphate + alpha-D-Ribose 5-phosphate <-> Glyceraldehyde3-phosphate + Sedoheptulose7-phosphate  (cytosol)
   Genes: cdf:CD630_23220 or cdf:CD630_23210 or apv:Apar_0129 or cdf:CD630_34590 or rfa:A3L23_04943 or cdf:CD630_34600

3. D-Fructose 6-phosphate:D-glyceraldehyde-3-phosphate glycolaldehyde transferase (rxn27536_c), EC 2.2.1.1
   D-Xylulose5-phosphate + D-Erythrose4-phosphate <-> 6-O-phosphonato-beta-D-fructofuranose + Glyceraldehyde3-phosphate  (cytosol)
   Genes: cdf:CD630_23220 or cdf:CD630_23210 or apv:Apar_0129 or cdf:CD630_34590 or rfa:A3L23_04943 or cdf:CD630_34600

4. Transaldolase (rxn33318_c), EC 2.2.1.2
   Glyceraldehyde3-phosphate + Sedoheptulose7-phosphate <-> D-fructose-6-phosphate + D-Erythrose4-phosphate  (cytosol)
   Genes: cdf:CD630_23290 or jeh:EJN90_09355 or pbq:C3V37_00130

5. 2-Dehydro-3-Deoxy-D-Gluconate-6-Phosphate D-Glyceraldehyde-3-Phosphate-Lyase (rxn03884_c), EC 4.1.2.-, 4.1.2.14
   2-Keto-3-deoxy-6-phosphogluconate <-> Pyruvate + Glyceraldehyde3-phosphate  (cytosol)
   Genes: str:Sterm_0677 or cdf:CD630_36260

6. 2-Deoxy-D-Ribose-5-Phosphate Acetaldehyde-Lyase (D-Glyceraldehyde-3-Phosphate-Forming) (rxn00784_c), EC 4.1.2.4
   deoxyribose-5-phosphate <-> Acetaldehyde + Glyceraldehyde3-phosphate  (cytosol)
   Genes: cdf:CD630_15020

7. D-Arabino-Hex-3-Ulose-6-Phosphate Isomerase (rxn16622_c), EC 5.3.1.27
   D-arabino-6-Phospho-hex-3-ulose <-> 6-O-phosphonato-beta-D-fructofuranose  (cytosol)
   Genes: ast:Asulf_00165 or mfv:Mfer_1158

8. 2-Deoxy-D-ribose 1-phosphate 1,5-phosphomutase (rxn01986_c), EC 5.4.2.7
   deoxyribose-1-phosphate <-> deoxyribose-5-phosphate  (cytosol)
   Genes: cdc:CD196_1083

9. Deoxyribokinase (rxn01987_c), EC 2.7.1.15
   ADP + H+ + deoxyribose-5-phosphate <-> Thyminose + ATP  (cytosol)
   Genes: mbj:KQ51_01759 or cdf:CD630_02990 or pvl:AOB99_08105

10. ATP:2-dehydro-3-deoxy-D-gluconate 6-phosphotransferase (rxn15220_c), EC 2.7.1.45
   2-keto-3-deoxygluconate + ATP <-> 2-Dehydro-3-deoxy-D-galactonate 6-phosphate + ADP + H+  (cytosol)
   Genes: cdc:CD196_3453

11. ATP:(R)-glycerate 2-phosphotransferase (rxn27876_c), EC 2.7.1.-, 2.7.1.165, 2.7.1.31
   Glycerate + ATP <-> 2-Phospho-D-glycerate + ADP + H+  (cytosol)
   Genes: cdc:CD196_2876 or caer:CSV91_07250

12. Phosphogluconate Dehydrogenase (Decarboxylating) (rxn38009_c), EC 1.1.1.351, 1.1.1.44
   6-Phospho-D-gluconate + NADP <-> NADPH + CO2 + D-Ribulose5-phosphate  (cytosol)
   Genes: mkr:MKOR_00050

13. 5-phosphoribose isomerase (rxn38284_c), EC 5.3.1.6
   ribose-5-phosphate <-> D-Ribulose5-phosphate  (cytosol)
   Genes: cdf:CD630_34800 or cdf:CD630_23200 or hor:Hore_17930

14. Erythrose-4-Phosphate Epimerase (rxn28146_c), EC 5.1.3.1
   D-Ribulose5-phosphate <-> D-Xylulose5-phosphate  (cytosol)
   Genes: cdf:CD630_25750 or cdf:CD630_23190 or ciu:G4D55_19145

15. Ribokinase (rxn33469_c), EC 2.7.1.15
   D-Ribose + ATP <-> ADP + H+ + ribose-5-phosphate  (cytosol)
   Genes: mbj:KQ51_01759 or cdf:CD630_02990 or pvl:AOB99_08105

16. 5-phosphoribose pyrophosphorylase (rxn38273_c), EC 2.7.6.1
   ATP + ribose-5-phosphate <-> AMP + H+ + PRPP  (cytosol)
   Genes: cdf:CD630_35140

Genes: cdf:CD630_34800, cdf:CD630_23200, hor:Hore_17930, cdf:CD630_23220, cdf:CD630_23210, apv:Apar_0129, cdf:CD630_34590, rfa:A3L23_04943, cdf:CD630_34600, cdf:CD630_27800, cdc:CD196_1083, cdf:CD630_15770, salx:SALLE_v1c03860, cdf:CD630_35140, cdf:CD630_23290, jeh:EJN90_09355, pbq:C3V37_00130, str:Sterm_0677, cdf:CD630_36260, cdc:CD196_3453, cdc:CD196_2876, caer:CSV91_07250, mkr:MKOR_00050, mbj:KQ51_01759, cdf:CD630_02990, pvl:AOB99_08105, cdf:CD630_15020, cdf:CD630_25750, cdf:CD630_23190, ciu:G4D55_19145, ast:Asulf_00165, mfv:Mfer_1158